OcolligataOC4 (maureencarey/paradigm), a genome-scale metabolic model of an organism or community that the file does not name: subsystems with one or two reactions
The model file names no subsystems; reactions are grouped by the subsystem or pathway that their identifiers have in BiGG, VMH, KEGG or MetaCyc, so a group may be only a fragment of its pathway.

Lipopolysaccharide Biosynthesis / Recycling
- ATP + D-Glycero-D-manno-heptose 1-phosphate + H+ => ADP-D-glycero-D-manno-heptose + Diphosphate in the cytosol. D-glycero-D-manno-hepose 1-phosphate adenyltransferase (EC 2.7.7.70), encoded by M896_120750-t26_1-p1.
- ATP + D-Glycero-D-manno-heptose 7-phosphate => ADP + D-Glycero-D-manno-heptose 1,7-bisphosphate + H+ in the cytosol. D-glycero-D-manno-heptose 7-phosphate kinase, encoded by M896_120750-t26_1-p1.

Biomass and maintenance functions
- ATP + H2O => ADP + H+ + Phosphate in the cytosol. Nucleoside-triphosphatase (ATP) (EC 3.6.4.11, 3.6.3.27, 3.6.4.2, 3.6.3.15, 3.6.4.4, 3.6.3.12, 3.6.3.20, 3.6.4.9, 3.6.3.25, 3.6.3.28, 3.6.3.22, 3.6.3.5, 3.6.3.37, 3.6.3.50, 3.6.3.51, 3.6.3.6, 3.6.3.7, 3.6.4.12, 3.6.3.46, 3.6.4.3, 3.6.4.6, 3.6.3.1, 3.6.3.9, 3.6.3.19, 3.6.3.39, 3.6.3.54, 3.6.4.10, 3.6.1.3, 3.6.4.8, 3.6.3.38, 3.6.3.26, 3.6.3.3, 3.6.3.2, 3.6.3.23, 3.6.3.21, 3.6.3.29, 3.6.3.42, 3.6.3.17, 3.6.3.40, 3.6.3.32, 3.6.3.43, 3.6.3.47, 3.6.3.30, 3.6.3.31, 3.6.3.44, 3.6.3.4, 3.6.1.8, 3.6.3.48, 3.6.3.53, 3.6.4.1, 3.6.3.8, 3.6.4.5, 3.6.3.18, 3.6.3.24, 3.6.1.5, 3.6.3.36, 3.6.3.14, 3.6.3.34, 3.6.3.41, 3.6.3.35, 3.6.4.7, 3.6.3.33, 3.6.3.52, 3.6.4.13, 3.6.3.10, 3.6.3.11, 3.6.3.16, 3.6.1.15, 3.6.3.49), encoded by M896_011160-t26_1-p1 or M896_020800-t26_1-p1 or M896_031190-t26_1-p1 or M896_120400-t26_1-p1.
- ATP + H2O => ADP + H+ + Phosphate in the cytosol. ATP maintenance requirement (EC 3.6.4.11, 3.6.3.27, 3.6.4.2, 3.6.3.15, 3.6.4.4, 3.6.3.12, 3.6.3.20, 3.6.4.9, 3.6.3.25, 3.6.3.28, 3.6.3.22, 3.6.3.5, 3.6.3.37, 3.6.3.50, 3.6.3.51, 3.6.3.6, 3.6.3.7, 3.6.4.12, 3.6.3.46, 3.6.4.3, 3.6.4.6, 3.6.3.1, 3.6.3.9, 3.6.3.19, 3.6.3.39, 3.6.3.54, 3.6.4.10, 3.6.1.3, 3.6.4.8, 3.6.3.38, 3.6.3.26, 3.6.3.3, 3.6.3.2, 3.6.3.23, 3.6.3.21, 3.6.3.29, 3.6.3.42, 3.6.3.17, 3.6.3.40, 3.6.3.32, 3.6.3.43, 3.6.3.47, 3.6.3.30, 3.6.3.31, 3.6.3.44, 3.6.3.4, 3.6.1.8, 3.6.3.48, 3.6.3.53, 3.6.4.1, 3.6.3.8, 3.6.4.5, 3.6.3.18, 3.6.3.24, 3.6.1.5, 3.6.3.36, 3.6.3.14, 3.6.3.34, 3.6.3.41, 3.6.3.35, 3.6.4.7, 3.6.3.33, 3.6.3.52, 3.6.4.13, 3.6.3.10, 3.6.3.11, 3.6.3.16, 3.6.1.15, 3.6.3.49), no gene assigned.

Aminosugars metabolism
- N-Acetyl-D-glucosamine 6-phosphate => N-Acetyl-D-glucosamine 1-phosphate in the cytosol. Phosphoacetylglucosamine mutase (EC 5.4.2.3), encoded by M896_010540-t26_1-p1.

Arabinose Metabolism
- D Arabinose + NADP+ => D Arabinono 1 4 lactone + H+ + NADPH in the cytosol. D arabinose 1 dehydrogenase  NADP (EC 1.1.1.117), encoded by M896_010870-t26_1-p1.
- D Arabinose + NAD+ => D Arabinono 1 4 lactone + H+ + NADH in the cytosol. ARAB1D1 (EC 1.1.1.116, 1.1.1.117), encoded by M896_010870-t26_1-p1.

Teichoic acid biosynthesis
- CTP + Glycerol 3-phosphate + H+ => CDPglycerol + Diphosphate in the cytosol. Glycerol-3-phosphate cytidylyltransferase (EC 2.7.7.39), encoded by M896_051620-t26_1-p1 or M896_120750-t26_1-p1.

iron metabolism
- Iron [extracellular space] => Iron [periplasm]. Iron transporter, encoded by M896_030020-t26_1-p1 or M896_031500-t26_1-p1.

Gluconeogenesis
- H+ + Lipoamide + Pyruvate => S-Acetyldihydrolipoamide + CO2 in the cytosol. Pyruvate dehydrogenase (lipoamide) (EC 1.2.4.1), encoded by M896_041630-t26_1-p1.

Nucleotide Metabolism
- AMP + Inorganic triphosphate => ADP + Diphosphate in the cytosol. Adenylate kinase (Inorganic triphosphate) (EC 2.7.4.3), encoded by M896_060650-t26_1-p1.
- ATP + Ammonium + UTP => ADP + CTP + 2 H+ + Phosphate in the cytosol. CTP synthase  NH3 (EC 6.3.4.2), encoded by M896_120320-t26_1-p1.

ATP-driven transport
- L-Arginine [extracellular space] + ATP [cytosol] + H2O [cytosol] => ADP [cytosol] + L-Arginine [cytosol] + H+ [cytosol] + Phosphate [cytosol]. L-arginine transport via ABC system (EC 3.6.3.21), encoded by M896_031320-t26_1-p1.

Cofactor recycling
- Ferricytochrome b5 => Ferrocytochrome b5 in the cytosol. Ferrocytochrome b5 recycle, cytosol, encoded by M896_011040-t26_1-p1.

Drug metabolism - other enzymes
- Oxidized flavoprotein (cytochrome P-450) + H+ + NADPH => Reduced flavoprotein (cytochrome P-450) + NADP+ in the cytosol. Cytochrome P-450 reductase, cytosol (EC 1.6.2.4), encoded by M896_012350-t26_1-p1.

Fatty Acid Degradation
- ATP + CoA + Octadecanoate (n-C18:0) => AMP + Diphosphate + Stearyl CoA n C180CoA in the cytosol. Fatty acid  CoA ligase  octadecanoate (EC 6.2.1.3), encoded by M896_050830-t26_1-p1.
- ATP + CoA + Tetradecanoate (n-C14:0) => AMP + Diphosphate + Tetradecanoyl-CoA (n-C14:0CoA) in the cytosol. Fatty acid  CoA ligase  tetradecanoate, encoded by M896_050830-t26_1-p1.

Glycine and Serine Metabolism
- L-Serine + 5,6,7,8-Tetrahydrofolate <=> Glycine + H2O + 5,10-Methylenetetrahydrofolate in the cytosol. Glycine hydroxymethyltransferase, reversible (EC 2.1.2.1), no gene assigned.
- Acetyl-CoA + Glycine => L-2-Amino-3-oxobutanoate + CoA in the cytosol. Glycine C-acetyltransferase (EC 2.3.1.29, 2.3.1.37), encoded by M896_011810-t26_1-p1.

ROS Detoxification
- 2 H+ + 2 Superoxide anion => Hydrogen peroxide + O2 in the cytosol. Superoxide dismutase (EC 1.15.1.1), encoded by M896_120970-t26_1-p1.

Cofactor and Prosthetic Group Metabolism
- Hydrogen peroxide + Reduced thioredoxin => 2 H2O + Oxidized thioredoxin in the cytosol. Hydrogen peroxide reductase (thioredoxin) (EC 1.11.1.16), encoded by M896_020490-t26_1-p1 or M896_030520-t26_1-p1.

Pentose and glucuronate interconversions
- L-Arabinose + H+ + NADPH => L Arabinitol + NADP+ in the cytosol. Arabinose reductase (EC 1.1.1.2, 1.1.1.21), encoded by M896_010870-t26_1-p1.

Riboflavin metabolism
- 2 5 diamino 6 ribitylamino 4 3H pyrimidinone 5 phosphate + H2O + H+ => 5-Amino-6-(5'-phosphoribitylamino)uracil + Ammonium in the cytosol. 2 5 diamino 6 ribitylamino 4 3H  pyrimidinone 5  phosphate deaminase, encoded by M896_011860-t26_1-p1.

Fatty acid biosynthesis
- ATP + CoA + Octadecadienoate n C182 => AMP + Octadecynoyl CoA n C182CoA + Diphosphate in the cytosol. Fatty acid  CoA ligase  octadecynoate, encoded by M896_050830-t26_1-p1.

Cholesterol metabolism
- Farnesyl diphosphate + Isopentenyl diphosphate => Geranylgeranyl diphosphate + Diphosphate in the cytosol. Farnesyltranstransferase (EC 2.5.1.29), encoded by M896_110330-t26_1-p1.

Xylose Metabolism
- H+ + NADPH + D-Xylose => NADP+ + Xylitol in the cytosol. Xylose reductase (EC 1.1.1.21, 1.1.1.307), encoded by M896_010870-t26_1-p1.

Transport, chloroplast
- ATP [cytosol] + H2O [cytosol] + Thiosulfate [cytosol] => ADP [cytosol] + H+ [cytosol] + Phosphate [cytosol] + Thiosulfate [chloroplast]. Thiosulfate porter, chloroplast (EC 3.6.3.25), encoded by M896_031320-t26_1-p1.

Transport, mitochondria
- ATP [cytosol] + H2O [cytosol] + Thiosulfate [cytosol] => ADP [cytosol] + H+ [cytosol] + Phosphate [cytosol] + Thiosulfate [mitochondrion]. Thiosulfate porter, mitochondria (EC 3.6.3.25), encoded by M896_031320-t26_1-p1.

Amino sugar and nucleotide sugar metabolism
- Beta-D-Fructose 6-phosphate + L-Glutamine => D-Glucosamine 6-phosphate + L-Glutamate in the cytosol. L-glutamine:D-fructose-6-phosphate isomerase (deaminating) (EC 2.6.1.16), encoded by M896_081250-t26_1-p1.

Complex Alcohol Metabolism
- 2 methylbutyraldehyde + H+ + NADPH => 2 methyl 1 butanol + NADP+ in the cytosol. Aldehyde dehydrogenase  2 methylbutanol  NADP (EC 1.1.1.2, 1.1.1.21), encoded by M896_010870-t26_1-p1.

Methionine Metabolism
- S-Adenosyl-L-methionine + 2 3 Carboxy 3 aminopropyl L histidine => S-Adenosyl-L-homocysteine + 2 3 Carboxy 3 methylammonio propyl L histidine + H+ in the cytosol. Diphthine synthase (EC 2.1.1.98), encoded by M896_121320-t26_1-p1.
- Hydrogen sulfide + O-Succinyl-L-homoserine => L-Homocysteine + Succinate in the cytosol. O succinylhomoserine lyase  H2S (EC 2.5.1.-, 2.5.1.48), no gene assigned.

Purine metabolism
- ATP + IDP => ADP + ITP in the cytosol. Nucleoside diphosphate kinase  ATPIDP (EC 2.7.4.6), encoded by M896_070590-t26_1-p1.

Sphingolipid metabolism
- H+ + Palmitoyl-CoA (n-C16:0CoA) + L-Serine => 3 Dehydrosphinganine + CO2 + CoA in the cytosol. Serine C palmitoyltransferase (EC 2.3.1.50), encoded by (M896_011810-t26_1-p1 and M896_020050-t26_1-p1) or M896_011810-t26_1-p1.

Transport, Golgi Apparatus
- UDPgalactose [cytosol] => UDPgalactose [compartment g]. UDPgalactose transport  Golgi apparatus, encoded by M896_041010-t26_1-p1.

Quinone Biosynthesis
- 4-Hydroxybenzoate + All-trans-Octaprenyl diphosphate (5 repeating units) => 3 Hexaprenyl 4 hydroxybenzoate + Diphosphate in the cytosol. HBZOPT6, encoded by M896_091310-t26_1-p1 or M896_110330-t26_1-p1.

Glycine, serine and threonine metabolism
- 2-Oxobutanoate + CoA + NAD+ => CO2 + NADH + Propanoyl-CoA in the cytosol. 2-Oxobutanoate dehydrogenase, cytosolic, encoded by M896_100510-t26_1-p1.

Nitrite metabolism
- Nitrate + Reduced thioredoxin => H2O + Nitrite + Oxidized thioredoxin in the cytosol. NTRARz, encoded by M896_030520-t26_1-p1.

One carbon pool by folate
- Folate + H+ + NADPH => 7,8-Dihydrofolate + NADP+ in the cytosol. Folate reductase (EC 1.5.1.3), encoded by M896_130020-t26_1-p1.
- 7,8-Dihydrofolate + H+ + NADH => NAD+ + 5,6,7,8-Tetrahydrofolate in the cytosol. Dihydrofolate reductase (NAD+) (EC 1.5.1.3), encoded by M896_130020-t26_1-p1.

Sulfur metabolism
- H2O + O2 + Sulfite => Hydrogen peroxide + H+ + Sulfate in the cytosol. Sulfite oxidase (EC 1.8.3.1), encoded by M896_011040-t26_1-p1.

Arginine and proline metabolism
- H2O + L-Prolinylglycine => Glycine + L-Proline in the cytosol. Aminopeptidase (pro-gly), encoded by M896_051780-t26_1-p1.
- Ornithine => Ammonium + L-Proline in the cytosol. Ornithine cyclodeaminase (EC 4.3.1.12), no gene assigned.

Anaplerotic Reactions
- H2O + Diphosphate => H+ + 2 Phosphate in the cytosol. Inorganic diphosphatase (EC 3.6.1.1), encoded by M896_050270-t26_1-p1.
- Acetyl-CoA + Glyoxylate + H2O => CoA + H+ + L-Malate in the cytosol. Malate synthase (EC 2.3.3.9), no gene assigned.

Valine, leucine, and isoleucine metabolism
- 3-Methyl-2-oxobutanoate + H+ + Lipoamide => S-(2-Methylpropanoyl)-dihydrolipoamide + CO2 in the cytosol. 3-Methyl-2-oxobutanoate:lipoamide oxidoreductase(decarboxylating and acceptor-2-methylpropanoylating) (EC 1.2.4.4), encoded by M896_041630-t26_1-p1.

Lipid Metabolism
- (S)-3-Methyl-2-oxopentanoate + H+ + Lipoamide => S-(2-Methylbutanoyl)-dihydrolipoamide + CO2 in the cytosol. 3-Methyl-2-oxopentanoate:lipoamide oxidoreductase(decarboxylating and acceptor-2-methylpropanoylating) (EC 1.2.4.4), encoded by M896_041630-t26_1-p1.

Translation
- 2 H+ + Alpha-D-Ribose 5-phosphate + Uracil => H2O + Pseudouridine 5 phosphate C9H11N2O9P in the cytosol. Pseudouridylate synthase, encoded by M896_011860-t26_1-p1.

Central Metabolism
- FAD + Glycerol 3-phosphate => Dihydroxyacetone phosphate + FADH2 in the cytosol. Glycerol-3-phosphate dehydrogenase (FAD) (EC 1.1.99.5, 1.1.5.3), encoded by M896_050800-t26_1-p1.
- ATP + Phosphate + Pyruvate => AMP + H+ + Phosphoenolpyruvate + Diphosphate in the cytosol. Pyruvate,phosphate dikinase. (EC 2.7.9.1), no gene assigned.

Biosynthesis of unsaturated fatty acids
- 2 Ferrocytochrome b5 + 2 H+ + O2 + Stearoyl-CoA (n-C18:0CoA) => 2 Ferricytochrome b5 + 2 H2O + (9Z)-octadecenoyl-coa in the cytosol. Stearoyl-CoA delta9-desaturase (EC 1.14.19.1), encoded by M896_011040-t26_1-p1.

N-Glycan biosynthesis
- Dolichol phosphate C15H27O4P + GDP-D-mannose => Dolichyl phosphate D mannose + GDP in the cytosol. Dolichyl-phosphate beta-D-mannosyltransferase, encoded by M896_041530-t26_1-p1.
- Dolichol phosphate C15H27O4P + UDPglucose => Dolichyl beta-D-glucosyl phosphate + UDP in the cytosol. Dolichyl-phosphate beta-glucosyltransferase (EC 2.4.1.117), encoded by M896_041530-t26_1-p1.

Alternate Carbon, Butanediol Metabolism
- R Acetoin + CoA + NAD+ => Acetaldehyde + Acetyl-CoA + H+ + NADH in the cytosol. Acetoin dehydrogenase, encoded by (M896_041630-t26_1-p1 and M896_100510-t26_1-p1) or M896_030370-t26_1-p1.

SUC transport
- ATP [cytosol] + H2O [cytosol] + Sucrose [extracellular space] => ADP [cytosol] + H+ [cytosol] + Phosphate [cytosol] + Sucrose [cytosol]. Sucrose transport in via ABC transport, no gene assigned.

Glycolysis/Gluconeogensis/Butanoate metabolism
- H+ + Pyruvate + Thiamine diphosphate => 2-(alpha-Hydroxyethyl)thiamine diphosphate + CO2 in the cytosol. Acetolactate synthase (step 1), no gene assigned.

Selenoamino acid metabolism
- 6 Reduced ferredoxin + Selenite => 6 Oxidized ferredoxin + 3 H2O + 6 H+ + Selenide in the cytosol. Selenite:ferredoxin oxidoreductase, cytosol (EC 1.8.7.1), no gene assigned.

Pyruvate metabolism;Glyoxylate metabolism
- 2 Reduced ferredoxin => 2 Oxidized ferredoxin + Hydrogen + 2 H+ in the cytosol. (FeFe)-hydrogenase, cytoplasm (EC 1.12.7.2, 1.12.99.-), no gene assigned.

Starch and sucrose metabolism
- H2O + Trehalose => 2 D-Glucose in the extracellular space. Alpha,alpha-trehalase (EC 3.2.1.28), no gene assigned.

Amino acids and related molecules
- Reduced glutathione + H2O => Cys Gly + L-Glutamate in the extracellular space. Gamma glutamyltransferase (EC 3.4.19.13), no gene assigned.
- 4-Imidazolone-5-propanoate + H2O => N-Formimidoyl-L-glutamate in the cytosol. Imidazolonepropionase (EC 3.5.2.7), no gene assigned.

Fatty acid synthesis
- ATP + CoA + Decanoate (n-C10:0) => AMP + Decanoyl-CoA (n-C10:0CoA) + Diphosphate in the cytosol. Butyrate Coenzyme A Ligase, no gene assigned.

Carbohydrates and related molecules
- 1 4 alpha D Glucosyl n => Glycogen C6H10O5 in the cytosol. 1 4 alpha glucan branching enzyme, no gene assigned.

TCA cycle
- ATP + Bicarbonate + Pyruvate => ADP + H+ + Oxaloacetate + Phosphate in the cytosol. Pyruvate carboxylase (EC 6.4.1.1), no gene assigned.

Citric Acid Cycle
- Fumarate + H2O => L-Malate in the cytosol. Fumarase (EC 4.2.1.2), no gene assigned.
- L-Malate + NAD+ <=> H+ + NADH + Oxaloacetate in the cytosol. Malate dehydrogenase (EC 1.1.1.37, 1.1.1.299), no gene assigned.

Membrane bioenergetics
- 2 Ferricytochrome c C42H50FeN8O6S2 [cytosol] + H+ [cytosol] + Menaquinol 7 [cytosol] => 2 Ferrocytochrome c C42H50FeN8O6S2 [cytosol] + 3 H+ [extracellular space] + Menaquinone 7 [cytosol]. Cytochrome c reductase  menaquinol 7 3 protons, no gene assigned.
- 2 Ferrocytochrome c C42H50FeN8O6S2 [cytosol] + 6 H+ [cytosol] + 0.5 O2 [cytosol] => 2 Ferricytochrome c C42H50FeN8O6S2 [cytosol] + H2O [cytosol] + 4 H+ [extracellular space]. Cytochrome c oxidase  He   2 (EC 1.9.3.1), no gene assigned.

Vitamin B6 metabolism
- Pyridoxamine + Pyruvate => L-Alanine + Pyridoxal in the cytosol. Pyridoxamine-pyruvic transaminase, no gene assigned.
- H2O + O2 + Pyridoxamine => Hydrogen peroxide + Ammonium + Pyridoxal in the cytosol. Pyridoxamine:oxygen oxidoreductase (deaminating) (EC 1.4.3.5), no gene assigned.

Calvin cycle/Pentose phosphate pathway
- D-Fructose 6-phosphate + Phosphate => Acetyl phosphate + D-Erythrose 4-phosphate + H2O in the cytosol. Phosphoketolase (fructose-6-phosphate utilizing), no gene assigned.

Glycogen and sucrose metabolism
- Glycogen C6H10O5 + H2O => 1,4-alpha-D-glucan + D-Glucose in the cytosol. Glycogen debranching enzyme, no gene assigned.

Butanoate metabolism
- CO2 + H2O => H+ + Bicarbonate in the cytosol. HCO3 equilibration reaction (EC 4.2.1.1), no gene assigned.

Photorespiration/Glyoxylate Degredation
- Glycine + H2O + NAD+ => Glyoxylate + H+ + NADH + Ammonium in the cytosol. Gylcine dehydrogenase (deamidating), no gene assigned.

Pyruvate Met
- Acetyl phosphate + H2O => Acetate + H+ + Phosphate in the cytosol. Acylphosphatase (2) (EC 3.6.1.7), no gene assigned.

Pyridoxine Metabolism
- 2 H2O + Ammonium + 0.5 O2 + Pyridoxal => 2 Hydrogen peroxide + Pyridoxamine in the cytosol. Pyridoxal oxidase (EC 1.4.3.5), no gene assigned.

Phosphate and sulfur
- 3 H2O + Hydrogen sulfide + 3 NADP+ => 4 H+ + 3 NADPH + Sulfite in the cytosol. Sulfite reductase  NADPH2 (EC 1.8.1.2), no gene assigned.